De Novo Triacylglycerol Biosynthesis TG(20:0/20:0/8:0) (SMP0026170, PW027045)

Organism: Homo sapiens
Category: Metabolite Pathway / Metabolic

Summary
A triglyceride (TG, triacylglycerol, TAG, or triacylglyceride) is an ester derived from glycerol and three fatty acids. Triglycerides are the main constituents of body fat in humans and other animals, as well as vegetable fat. They are also present in the blood to enable the bidirectional transference of adipose fat and blood glucose from the liver, and are a major component of human skin oils. (Wikipedia) De novo biosynthesis of triglycerides is also known as the phosphatidic acid pathway, and it is mainly associated with the liver and adipose tissue. All membrane-localized enzymes are coloured dark green in the image. First, dihydroxyacetone phosphate (or glycerone phosphate) from glycolysis is used by the cytosolic enzyme glycerol-3-phosphate dehydrogenase [NAD(+)] to synthesize sn-glycerol 3-phosphate. Second, the mitochondrial outer membrane enzyme glycerol-3-phosphate acyltransferase esterifies an acyl-group to the sn-1 position of sn-glycerol 3-phosphate to form 1-acyl-sn-glycerol 3-phosphate (lysophosphatidic acid or LPA). The next three steps are localized to the endoplasmic reticulum membrane. The enzyme 1-acyl-sn-glycerol-3-phosphate acyltransferase converts LPA into phosphatidic acid (1,2-diacyl-sn-glycerol 3-phosphate) by esterifying an acyl-group to the sn-2 position of the glycerol backbone. Next, magnesium-dependent phosphatidate phosphatase catalyzes the conversion of phosphatidic acid into diacylglycerol. Last, the enzyme diacylglycerol O-acyltransferase synthesizes triacylglycerol from diacylglycerol and a fatty acyl-CoA.

Proteins
Glycerol-3-phosphate acyltransferase 1, mitochondrial (GPAM, Q9HCL2); Glycerol-3-phosphate dehydrogenase [NAD(+)], cytoplasmic (GPD1, P21695); 1-acyl-sn-glycerol-3-phosphate acyltransferase alpha (AGPAT1, Q99943); Diacylglycerol O-acyltransferase 1 (DGAT1, O75907); Phosphatidate phosphatase LPIN1 (LPIN1, Q14693)

Metabolites
Coenzyme A; DG(20:0/20:0/0:0); Dihydroxyacetone phosphate; Eicosanoyl-CoA; Glycerol 3-phosphate; Hydrogen Ion; LPA(20:0/0:0); NAD; NADH; Octanoyl-CoA; PA(20:0/20:0); Phosphate; TG(20:0/20:0/8:0); Water

Reactions and transport
1. NADH + Dihydroxyacetone phosphate + Hydrogen Ion => NAD + Glycerol 3-phosphate; enzyme: Glycerol-3-phosphate dehydrogenase [NAD(+)], cytoplasmic (GPD1)
2. Eicosanoyl-CoA + Glycerol 3-phosphate => Coenzyme A + LPA(20:0/0:0); enzyme: Glycerol-3-phosphate acyltransferase 1, mitochondrial (GPAM)
3. Eicosanoyl-CoA + LPA(20:0/0:0) => Coenzyme A + PA(20:0/20:0); enzyme: 1-acyl-sn-glycerol-3-phosphate acyltransferase alpha (AGPAT1)
4. Water + PA(20:0/20:0) => DG(20:0/20:0/0:0) + Phosphate; enzyme: Phosphatidate phosphatase LPIN1 (LPIN1)
5. DG(20:0/20:0/0:0) + Octanoyl-CoA => Coenzyme A + TG(20:0/20:0/8:0); enzyme: Diacylglycerol O-acyltransferase 1 (DGAT1)

Linked pathways
Glycolysis via Dihydroxyacetone phosphate

References
PMID 18238778, PMID 21873652, PMID 16214399, PMID 8944226, PMID 24549054, PMID 7772607, PMID 14702039, PMID 17974005